One subsystem of SK_MEL_2_Zielinski_2017_core (PhysiCelldFBA/dfba_sbml_models), a genome-scale metabolic model of Homo sapiens: 4 reactions and 4 genes.
The model file names no subsystems; reactions are grouped by the subsystem or pathway that their identifiers have in BiGG, VMH, KEGG or MetaCyc, so a group may be only a fragment of its pathway.

1. 4-Hydroxyphenylpyruvate:oxygen oxidoreductase, EC 1.13.11.27
   3-(4-Hydroxyphenyl)pyruvate + O2 -> CO2 + Homogentisate  (cytosol)
   Genes: HPD

2. Homogentisate:oxygen 1,2-oxidoreductase (decyclizing), EC 1.13.11.5
   Homogentisate + O2 -> 4-Maleylacetoacetate + H+  (cytosol)
   Genes: HGD

3. maleylacetoacetate isomerase, EC 5.2.1.2
   4-Maleylacetoacetate -> 4-Fumarylacetoacetate  (cytosol)
   Genes: GSTZ1 or GSTZ1 or GSTZ1

4. fumarylacetoacetase, EC 3.7.1.2
   4-Fumarylacetoacetate + H2O -> Acetoacetate + Fumarate + H+  (cytosol)
   Genes: FAH

Subsystem: Tyrosine metabolism